C5-Branched dibasic acid metabolism in Escherichia coli O104:H4 (strain 2009EL-2050)
Subsystem of Path2Models BMID000000142551, a genome-scale metabolic model of Escherichia coli O104:H4 (strain 2009EL-2050). It holds 5 reactions and 11 genes.
The model assigns no subsystems; reactions are grouped by the KEGG pathway of their KEGG reaction, so a group may be only a fragment of its pathway. Arrows are two-way because the pipeline did not curate directions.

- H2O + citraconate(2-) <-> D-erythro-3-methylmalate(2-) in the intracellular. R03898 (EC 4.2.1.35), encoded by O3M_21090 or O3M_21095. KEGG R03898.
- NADH(2-) + CO(2) + 2-oxobutanoate <-> D-erythro-3-methylmalate(2-) + NAD(+) in the intracellular. (2R,3S)-3-methylmalate:NAD+ oxidoreductase (EC 1.1.1.85, 1.1.1.n5), encoded by O3M_21085. KEGG R00994.
- H2O + citraconate(2-) <-> D-citramalate(2-) in the intracellular. (R)-2-Methylmalate hydro-lyase (EC 4.2.1.35), encoded by O3M_21090 or O3M_21095. KEGG R03896.
- H(+) + 2 pyruvate <-> CO(2) + 2-acetyllactate in the intracellular. pyruvate:pyruvate acetaldehydetransferase (decarboxylating) (EC 2.2.1.6, 4.1.3.18), encoded by O3M_00185 or O3M_00190 or O3M_21060 or O3M_21065 or O3M_24940 or O3M_24945. KEGG R00006, R00226.
- CoA + itaconate(2-) + ATP <-> itaconyl-CoA(5-) + ADP + phosphate in the intracellular. Itaconate:CoA ligase (ADP-forming) (EC 6.2.1.5), encoded by O3M_17980 or O3M_17985. KEGG R02404.